# De Novo Triacylglycerol Biosynthesis TG(10:0/12:0/i-16:0) (SMP0108567, PW109609)

Organism: Bos taurus
Category: Metabolic

## Steps
1. NADH + Dihydroxyacetone phosphate + Hydrogen Ion => NAD + Glycerol 3-phosphate; catalyst: Glycerol-3-phosphate dehydrogenase [NAD(+)], cytoplasmic (GPD1)
2. Decanoyl-CoA + Glycerol 3-phosphate => Coenzyme A + LPA(10:0/0:0); catalyst: Dihydroxyacetone phosphate acyltransferase (GNPAT)
3. Transport: LPA(10:0/0:0) [Mitochondrial Outer Membrane] => LPA(10:0/0:0) [Endoplasmic Reticulum Membrane]
4. Lauroyl-CoA + LPA(10:0/0:0) => Coenzyme A + PA(10:0/12:0); catalyst: 1-acyl-sn-glycerol-3-phosphate acyltransferase alpha (AGPAT1)
5. PA(10:0/12:0) + Water => DG(10:0/12:0/0:0) + Phosphate; catalyst: Lipin 1 (LPIN1)
6. Isohexadecanoyl-CoA + DG(10:0/12:0/0:0) => Coenzyme A + TG(10:0/12:0/i-16:0); catalyst: Diacylglycerol O-acyltransferase 1 (DGAT1)

## Linked pathways
Glycolysis via Dihydroxyacetone phosphate

## Proteins
Glycerol-3-phosphate dehydrogenase [NAD(+)], cytoplasmic (GPD1, Q5EA88); Dihydroxyacetone phosphate acyltransferase (GNPAT, A4IF87); Lipin 1 (LPIN1, E1BPE8); Diacylglycerol O-acyltransferase 1 (DGAT1, Q8MK44); 1-acyl-sn-glycerol-3-phosphate acyltransferase alpha (AGPAT1, Q95JH2)

## Metabolites
Coenzyme A; DG(10:0/12:0/0:0); Decanoyl-CoA; Dihydroxyacetone phosphate; Glycerol 3-phosphate; Hydrogen Ion; Isohexadecanoyl-CoA; LPA(10:0/0:0); Lauroyl-CoA; NAD; NADH; PA(10:0/12:0); Phosphate; TG(10:0/12:0/i-16:0); Water

## Description
A triglyceride (TG, triacylglycerol, TAG, or triacylglyceride) is an ester derived from glycerol and three fatty acids. Triglycerides are the main constituents of body fat in humans and other animals, as well as vegetable fat. They are also present in the blood to enable the bidirectional transference of adipose fat and blood glucose from the liver, and are a major component of human skin oils (Wikipedia). De novo biosynthesis of triglycerides is also known as the phosphatidic acid pathway, and it is mainly associated with the liver and adipose tissue. All membrane-localized enzymes are coloured dark green in the image. First, dihydroxyacetone phosphate (or glycerone phosphate) from glycolysis is used by the cytosolic enzyme glycerol-3-phosphate dehydrogenase [NAD(+)] to synthesize sn-glycerol 3-phosphate. Second, the mitochondrial outer membrane enzyme glycerol-3-phosphate acyltransferase esterifies an acyl-group to the sn-1 position of sn-glycerol 3-phosphate to form 1-acyl-sn-glycerol 3-phosphate (lysophosphatidic acid or LPA). The next three steps are localized to the endoplasmic reticulum membrane. The enzyme 1-acyl-sn-glycerol-3-phosphate acyltransferase converts LPA into phosphatidic acid (1,2-diacyl-sn-glycerol 3-phosphate) by esterifying an acyl-group to the sn-2 position of the glycerol backbone. Next, magnesium-dependent phosphatidate phosphatase catalyzes the conversion of phosphatidic acid into diacylglycerol. Last, the enzyme diacylglycerol O-acyltransferase synthesizes triacylglycerol from diacylglycerol and a fatty acyl-CoA.